AGORA2 Clostridium clostridioforme 90A4: Lysine metabolism
Organism: Clostridium clostridioforme 90A4
17 reactions and 26 genes.

- N2-Acetyl-L-aminoadipyl-delta-phosphate + NADPH → N2-Acetyl-L-aminoadipate semialdehyde + NADP+ + phosphate in the cytosol. Lysine biosynthesis AAA pathway 2/AcetylCoA to Lysine, encoded by HMPREF1081_RS04705 or WP_002583313.1. MetaNetX MNXR22677.
- 2-Oxoglutarate + N6-Acetyl-LL-2,6-diaminoheptanedioate ⇌ N Acetyl L 2 amino 6 oxopimelate + L-glutamate in the cytosol. Acetyl-L,L-diaminopimelate aminotransferase (EC 2.6.1.-), encoded by 999405.4.2274.peg or 999405.4.3068.peg or 999405.4.4251.peg or 999405.4.5223.peg or 999405.4.599.peg or 999405.4.655.peg. MetaNetX MNXR36038.
- LL-2,6-Diaminoheptanedioate + 2-Oxoglutarate ⇌ L-glutamate + H2O + H+ + 2,3,4,5-Tetrahydrodipicolinate in the cytosol. L,L-diaminopimelate aminotransferase (EC 2.6.1.83), encoded by HMPREF1081_RS20460. MetaNetX MNXR33992.
- 4-hydroxy-tetrahydrodipicolinate + H+ + NADH ⇌ H2O + NAD+ + 2,3,4,5-Tetrahydrodipicolinate in the cytosol. 4-hydroxy-tetrahydrodipicolinate reductase, encoded by 999405.4.213.peg.
- NAD+ + 2,3,4,5-Tetrahydrodipicolinate ⇌ 2,3-Dihydrodipicolinate + H+ + NADH in the cytosol. 2,3,4,5-Tetrahydrodipicolinate:NAD+ oxidoreductase, encoded by WP_002587647.1.
- 2,3-Dihydrodipicolinate + H+ + NADPH → NADP+ + 2,3,4,5-Tetrahydrodipicolinate in the cytosol. dihydrodipicolinate reductase (NADPH) (EC 1.3.1.26), encoded by WP_002587647.1. MetaNetX MNXR1556.
- H2O + Lysopine + NADP+ ⇌ H+ + L-lysine + NADPH + Pyruvate in the cytosol. N2-(D-1-carboxylethyl)-L-lysine:NADP+ oxidoreductase (L-lysine-forming), encoded by HMPREF1081_RS13515 or WP_002586115.1.
- H2O + L-lysine + NAD+ ⇌ L-allysine + H+ + NADH + Ammonium in the cytosol. L-Lysine:NAD+ 6-oxidoreductase (deaminating), encoded by WP_002586209.1.
- L-lysine ⇌ (3S)-3,6-Diaminohexanoate in the cytosol. Lysine 2,3-aminomutase (EC 5.4.3.2), encoded by HMPREF1081_RS03080. MetaNetX MNXR3345.
- H+ + L-lysine → 1,5-Diaminopentane + CO2 in the cytosol. lysine decarboxylase (EC 4.1.1.18), encoded by HMPREF1081_RS05630. MetaNetX MNXR3346.
- L-Aspartate 4-semialdehyde + Pyruvate ⇌ 4-hydroxy-tetrahydrodipicolinate + H2O + H+ in the cytosol. 4-hydroxy-tetrahydrodipicolinate synthase, encoded by 999405.4.2113.peg or 999405.4.212.peg or 999405.4.4594.peg or 999405.4.5650.peg.
- 2,5-Diaminohexanoate + H2O + NADP+ ⇌ 2-Amino-5-oxohexanoate + H+ + NADPH + Ammonium in the cytosol. 2,5-Diaminohexanoate:NADP+ oxidoreductase (deaminating), encoded by WP_002587582.1.
- 2,5-Diaminohexanoate + H2O + NAD+ ⇌ 2-Amino-5-oxohexanoate + H+ + NADH + Ammonium in the cytosol. 2,5-Diaminohexanoate:NAD+ oxidoreductase (deaminating), encoded by WP_002587582.1.
- H2O + N6-Acetyl-LL-2,6-diaminoheptanedioate ⇌ LL-2,6-Diaminoheptanedioate + Acetate in the cytosol. N-acetyl-L,L-diaminopimelate deacetylase (EC 3.5.1.47), encoded by 999405.4.1487_17.peg or 999405.4.1490_17.peg. MetaNetX MNXR6536.
- LL-2,6-Diaminoheptanedioate ⇌ meso-2,6-Diaminoheptanedioate in the cytosol. diaminopimelate epimerase (EC 5.1.1.7), encoded by 999405.4.2661.peg. MetaNetX MNXR1432.
- L-2-Amino-6-oxopimelate → H2O + H+ + 2,3,4,5-Tetrahydrodipicolinate in the cytosol. L-2-Amino-6-oxopimelate conversion to 2,3,4,5-Tetrahydrodipicolinate (spontaneous), encoded by 999405.4.1491_12.peg. MetaNetX MNXR15641.
- 2-oxoadipate(2-) + NAD+ + Ammonium ⇌ 2-aminomuconate(2-) + H2O + H+ + NADH in the cytosol. rxn01421, encoded by WP_002583630.1.